One subsystem of Lactobacillus jensenii JV-V16 (Tjmoutinho/Lactobacillus), a genome-scale metabolic model of Lactobacillus jensenii: 4 reactions and 3 genes.
The model file names no subsystems; reactions are grouped by the subsystem or pathway that their identifiers have in BiGG, VMH, KEGG or MetaCyc, so a group may be only a fragment of its pathway.

reaction | equation | compartment | EC | gene rule | PMID
rxn04779 | H2O + H+ + Cyromazine <=> NH3 + N-Cyclopropylammeline | cytosol | 3.5.4.- | 525329_._3_._peg_._1363 | -
rxn04780 | H2O + H+ + N-Cyclopropylammeline <=> NH3 + N-Cyclopropylammelide | cytosol | 3.5.4.- | 525329_._3_._peg_._1363 | -
rxn04781 | H2O + H+ + N-Cyclopropylammelide <=> Cyanuric acid + Cyclopropylamine | cytosol | 3.5.4.- | 525329_._3_._peg_._1363 | -
biuret amidohydrolase | H2O + Biuret <=> NH3 + Allophanate | cytosol | 3.5.1.84 | 525329_._3_._peg_._1084 or 525329_._3_._peg_._192 | -

Genes: 525329_._3_._peg_._1363, 525329_._3_._peg_._1084, 525329_._3_._peg_._192

Subsystem: Atrazine degradation